One subsystem of AGORA2 Escherichia coli 2719100, a genome-scale metabolic model of Escherichia coli 2719100, version 2.01: 15 reactions and 18 genes.

1. Erythrose 4-phosphate dehydrogenase, EC 1.2.1.72
   D-Erythrose 4-phosphate + H2O + NAD+ <-> 4-Phospho-D-erythronate + 2 H+ + NADH  (cytosol)
   Genes: 1116119.3.1953.peg
   MetaNetX MNXR1822

2. Erythronate 4-phosphate (4per) dehydrogenase, EC 1.1.1.290
   4-Phospho-D-erythronate + NAD+ <-> H+ + NADH + 2-Oxo-3-hydroxy-4-phosphobutanoate  (cytosol)
   Genes: 1116119.3.2947_3.peg
   MetaNetX MNXR4160

3. O-Phospho-4-hydroxy-L-threonine:2-oxoglutarate aminotransferase, EC 2.6.1.52
   L-glutamate + 2-Oxo-3-hydroxy-4-phosphobutanoate <-> 2-Oxoglutarate + O-Phospho-4-hydroxy-L-threonine  (cytosol)
   Genes: 1116119.3.1330.peg
   MetaNetX MNXR32039

4. 4-Hydroxy-L-threonine synthase, EC 4.2.3.1
   H2O + O-Phospho-4-hydroxy-L-threonine -> 4-Hydroxy-L-threonine + phosphate  (cytosol)
   Genes: WP_000781083.1 or EC2719100_RS01575
   MetaNetX MNXR239

5. NAD-dependent threonine 4-phosphate dehydrogenase, EC 1.1.1.262
   NAD+ + O-Phospho-4-hydroxy-L-threonine <-> 2-Amino-3-oxo-4-phosphonooxybutyrate + H+ + NADH  (cytosol)
   Genes: 1116119.3.351_6.peg
   MetaNetX MNXR85368

6. 4-hydroxythreonine-4-phosphate dehydrogenase, EC 1.1.1.262
   2-Amino-3-oxo-4-phosphonooxybutyrate + H+ -> 3-Amino-2-oxopropyl phosphate + CO2  (cytosol)
   Genes: EC2719100_RS01825
   MetaNetX MNXR85587

7. pyridoxine 5-phosphate synthase, EC 2.6.99.2
   3-Amino-2-oxopropyl phosphate + 1-deoxy-D-xylulose 5-phosphate -> 2 H2O + H+ + Pyridoxine 5-phosphate + phosphate  (cytosol)
   Genes: 1116119.3.3480.peg
   MetaNetX MNXR8716

8. Pyridoxine 5-Phosphate Oxidase, EC 1.4.3.5
   O2 + Pyridoxine 5-phosphate -> Hydrogen peroxide + Pyridoxal 5-phosphate  (cytosol)
   Genes: 1116119.3.2195.peg
   MetaNetX MNXR4138

9. Pyridoxal 5-Phosphate Phosphatase, EC 3.1.3.74
   H2O + Pyridoxal 5-phosphate -> phosphate + Pyridoxal  (cytosol)
   Genes: 1116119.3.1109_16.peg
   Rhea 20536; KEGG R00173; MetaNetX MNXR103368

10. Pyridoxal Kinase, EC 2.7.1.35
   ATP + Pyridoxal -> ADP + H+ + Pyridoxal 5-phosphate  (cytosol)
   Genes: 1116119.3.2193_11.peg or 1116119.3.3029_11.peg
   Rhea 10227; KEGG R00174; MetaNetX MNXR103361

11. pyridoxine 5-phosphate oxidase (anaerboic, EC 1.4.3.5
   NAD+ + Pyridoxine 5-phosphate -> H+ + NADH + Pyridoxal 5-phosphate  (cytosol)

12. 4-(phosphonooxy)threonine:NAD oxidoreductase
   NAD+ + O-Phospho-4-hydroxy-L-threonine <-> 3-Amino-2-oxopropyl phosphate + CO2 + NADH  (cytosol)
   Genes: EC2719100_RS01825

13. Pyridoxamine Kinase, EC 2.7.1.35
   ATP + Pyridoxamine -> ADP + H+ + Pyridoxamine 5-phosphate  (cytosol)
   Genes: (WP_000789747.1 or EC2719100_RS11050 or EC2719100_RS15205) or (WP_000241660.1 or EC2719100_RS01570)
   Rhea 25107; KEGG R02493; MetaNetX MNXR103357

14. Pyridoxamine 5-Phosphate Oxidase, EC 1.4.3.5
   H2O + O2 + Pyridoxamine 5-phosphate -> Hydrogen peroxide + Ammonium + Pyridoxal 5-phosphate  (cytosol)
   Genes: EC2719100_RS11060
   MetaNetX MNXR84084

15. Pyridoxine Kinase, EC 2.7.1.35
   ATP + Pyridoxine -> ADP + H+ + Pyridoxine 5-phosphate  (cytosol)
   Genes: (EC2719100_RS15205 or EC2719100_RS11050 or WP_000789747.1) or (WP_000241660.1 or EC2719100_RS01570)
   Rhea 25111; KEGG R01909; MetaNetX MNXR103362

Genes: WP_000781083.1, EC2719100_RS01575, EC2719100_RS01825, 1116119.3.1953.peg, 1116119.3.1330.peg, 1116119.3.2195.peg, 1116119.3.3480.peg, 1116119.3.2947_3.peg, 1116119.3.351_6.peg, EC2719100_RS11060, WP_000789747.1, EC2719100_RS11050, EC2719100_RS15205, WP_000241660.1, EC2719100_RS01570, 1116119.3.2193_11.peg, 1116119.3.3029_11.peg, 1116119.3.1109_16.peg

Subsystem: Vitamin B6 metabolism